A KEGG organism pathway
Organism: Roseobacter ponti (Prokaryotes > Bacteria > Alphaproteobacteria > Roseobacter) (part 2 of 2)
Projected from a reference pathway through KEGG orthologs, so not all of it need apply to this organism.

[Reaction sequence 12]
9) FMN => FAD. ATP + FMN <=> Diphosphate + FAD (R00161, EC 2.7.7.2). Catalysed by riboflavin kinase / FMN adenylyltransferase: G3256_14215.

[Reaction sequence 13 (genes listed for only part of it)]
1) Malonyl-[acyl-carrier protein] => Malonyl-[acp] methyl ester. Reaction R09543. No gene is listed for this step.
2) Malonyl-[acp] methyl ester => 3-Ketoglutaryl-[acp] methyl ester. Malonyl-[acp] methyl ester + Malonyl-[acyl-carrier protein] <=> 3-Ketoglutaryl-[acp] methyl ester + CO2 + Acyl-carrier protein (R10115, EC 2.3.1.179, 2.3.1.41). Catalysed by 3-oxoacyl-[acyl-carrier-protein] synthase I: fabB (G3256_13675); 3-oxoacyl-[acyl-carrier-protein] synthase II: fabF (G3256_10240).
3) 3-Ketoglutaryl-[acp] methyl ester => 3-Hydroxyglutaryl-[acp] methyl ester. 3-Ketoglutaryl-[acp] methyl ester + NADPH + H+ <=> 3-Hydroxyglutaryl-[acp] methyl ester + NADP+ (R10116, EC 1.1.1.100). Catalysed by 3-oxoacyl-[acyl-carrier protein] reductase: G3256_03290, G3256_06745, fabG (G3256_10255), G3256_10405, G3256_18725.
4) 3-Hydroxyglutaryl-[acp] methyl ester => Enoylglutaryl-[acp] methyl ester. 3-Hydroxyglutaryl-[acp] methyl ester <=> Enoylglutaryl-[acp] methyl ester + H2O (R10117, EC 4.2.1.59). Catalysed by 3-hydroxyacyl-[acyl-carrier-protein] dehydratase: fabZ (G3256_09390).
5) Enoylglutaryl-[acp] methyl ester => Glutaryl-[acp] methyl ester. Enoylglutaryl-[acp] methyl ester + NADPH + H+ <=> Glutaryl-[acp] methyl ester + NADP+ (R10118, EC 1.3.1.10). Catalysed by enoyl-[acyl-carrier protein] reductase I: fabI (G3256_07075), G3256_13680.
6) Glutaryl-[acp] methyl ester => 3-Ketopimeloyl-[acp] methyl ester. Glutaryl-[acp] methyl ester + Malonyl-[acyl-carrier protein] <=> 3-Ketopimeloyl-[acp] methyl ester + CO2 + Acyl-carrier protein (R10119, EC 2.3.1.179, 2.3.1.41). Catalysed by 3-oxoacyl-[acyl-carrier-protein] synthase I: fabB; 3-oxoacyl-[acyl-carrier-protein] synthase II: fabF.
7) 3-Ketopimeloyl-[acp] methyl ester => 3-Hydroxypimeloyl-[acp] methyl ester. 3-Ketopimeloyl-[acp] methyl ester + NADPH + H+ <=> 3-Hydroxypimeloyl-[acp] methyl ester + NADP+ (R10120, EC 1.1.1.100). Catalysed by 3-oxoacyl-[acyl-carrier protein] reductase: G3256_03290, G3256_06745, fabG, G3256_10405, G3256_18725.
8) 3-Hydroxypimeloyl-[acp] methyl ester => Enoylpimeloyl-[acp] methyl ester. 3-Hydroxypimeloyl-[acp] methyl ester <=> Enoylpimeloyl-[acp] methyl ester + H2O (R10121, EC 4.2.1.59). Catalysed by 3-hydroxyacyl-[acyl-carrier-protein] dehydratase: fabZ.
9) Enoylpimeloyl-[acp] methyl ester => Pimeloyl-[acyl-carrier protein] methyl ester. Enoylpimeloyl-[acp] methyl ester + NADPH + H+ <=> Pimeloyl-[acyl-carrier protein] methyl ester + NADP+ (R10122, EC 1.3.1.10). Catalysed by enoyl-[acyl-carrier protein] reductase I: fabI, G3256_13680.
10) Pimeloyl-[acyl-carrier protein] methyl ester => Pimeloyl-[acyl-carrier protein]. Reaction R09725. No gene is listed for this step.

[Reaction sequence 14 (genes listed for only part of it)]
1) GTP => 2,5-Diamino-6-(5-phospho-D-ribosylamino)pyrimidin-4(3H)-one. Reaction R00425 (ribA, ribB), as in step 1 of reaction sequence 12.
2) 2,5-Diamino-6-(5-phospho-D-ribosylamino)pyrimidin-4(3H)-one => Dihydroneopterin phosphate. Reaction R11072. No gene is listed for this step.
3) Dihydroneopterin phosphate => 7,8-Dihydroneopterin. Reaction R04621. No gene is listed for this step.
4) 7,8-Dihydroneopterin => 6-(Hydroxymethyl)-7,8-dihydropterin. 7,8-Dihydroneopterin <=> Glycolaldehyde + 6-(Hydroxymethyl)-7,8-dihydropterin (R03504, EC 4.1.2.25). Catalysed by 7,8-dihydroneopterin aldolase/epimerase/oxygenase: G3256_13015.
5) 6-(Hydroxymethyl)-7,8-dihydropterin => 6-Hydroxymethyl-7,8-dihydropterin diphosphate. ATP + 6-(Hydroxymethyl)-7,8-dihydropterin <=> AMP + 6-Hydroxymethyl-7,8-dihydropterin diphosphate (R03503, EC 2.7.6.3). Catalysed by 2-amino-4-hydroxy-6-hydroxymethyldihydropteridine diphosphokinase: folK (G3256_02595).
6) From the product of step 4: 6-(Hydroxymethyl)-7,8-dihydropterin => Dihydropteroate. 6-(Hydroxymethyl)-7,8-dihydropterin + 4-Aminobenzoate <=> Dihydropteroate + H2O (R03066, EC 2.5.1.15). Catalysed by dihydropteroate synthase: folP (G3256_13010).
7) From the product of step 5: 6-Hydroxymethyl-7,8-dihydropterin diphosphate => Dihydropteroate. 6-Hydroxymethyl-7,8-dihydropterin diphosphate + 4-Aminobenzoate <=> Diphosphate + Dihydropteroate (R03067, EC 2.5.1.15). Catalysed by dihydropteroate synthase: folP.
8) Dihydropteroate => Dihydrofolate. ATP + Dihydropteroate + L-Glutamate <=> ADP + Orthophosphate + Dihydrofolate (R02237, EC 6.3.2.12, 6.3.2.17). Catalysed by dihydrofolate synthase / folylpolyglutamate synthase: G3256_00975.
9) Dihydrofolate <=> Tetrahydrofolate. Tetrahydrofolate + NAD+ <=> Dihydrofolate + NADH + H+ (R00936, EC 1.5.1.3). Catalysed by dihydrofolate reductase: G3256_13430. Alternatively: Tetrahydrofolate + NADP+ <=> Dihydrofolate + NADPH + H+ (R00939, EC 1.5.1.3). Catalysed by dihydrofolate reductase: G3256_13430.

[Reaction sequence 15]
1) L-Glutamine => Carbamoyl phosphate. 2 ATP + L-Glutamine + HCO3- + H2O <=> 2 ADP + Orthophosphate + L-Glutamate + Carbamoyl phosphate (R00575, EC 6.3.5.5). Catalysed by carbamoyl-phosphate synthase large subunit: carB (G3256_14025); carbamoyl-phosphate synthase small subunit: carA (G3256_12945).
2) Carbamoyl phosphate => N-Carbamoyl-L-aspartate. Carbamoyl phosphate + L-Aspartate <=> Orthophosphate + N-Carbamoyl-L-aspartate (R01397, EC 2.1.3.2). Catalysed by aspartate carbamoyltransferase catalytic subunit: G3256_14525.
3) N-Carbamoyl-L-aspartate => (S)-Dihydroorotate. (S)-Dihydroorotate + H2O <=> N-Carbamoyl-L-aspartate (R01993, EC 3.5.2.3). Catalysed by dihydroorotase: pyrC (G3256_06895), G3256_14535.
4) (S)-Dihydroorotate => Orotate. (S)-Dihydroorotate + Quinone <=> Orotate + Hydroquinone (R01868, EC 1.3.5.2). Catalysed by dihydroorotate dehydrogenase: G3256_13835.
5) Orotate + 5-Phospho-alpha-D-ribose 1-diphosphate => Orotidine 5'-phosphate. Orotidine 5'-phosphate + Diphosphate <=> Orotate + 5-Phospho-alpha-D-ribose 1-diphosphate (R01870, EC 2.4.2.10). Catalysed by orotate phosphoribosyltransferase: G3256_06890.
6) Orotidine 5'-phosphate => UMP. Orotidine 5'-phosphate <=> UMP + CO2 (R00965, EC 4.1.1.23). Catalysed by orotidine-5'-phosphate decarboxylase: pyrF (G3256_01900).

[Reaction sequence 16 (genes listed for only part of it)]
1) Chorismate <=> 4-Hydroxybenzoate. Reaction R01302. No gene is listed for this step.
2) 4-Hydroxybenzoate + all-trans-Polyprenyl diphosphate => 4-Hydroxy-3-polyprenylbenzoate. all-trans-Polyprenyl diphosphate + 4-Hydroxybenzoate <=> 4-Hydroxy-3-polyprenylbenzoate + Diphosphate (R05000, EC 2.5.1.39). Catalysed by 4-hydroxybenzoate polyprenyltransferase: G3256_15620.
3) 4-Hydroxy-3-polyprenylbenzoate => 2-Polyprenylphenol. Reaction R04985. No gene is listed for this step.
4) 2-Polyprenylphenol => 2-Polyprenyl-6-hydroxyphenol. Reaction R08768. No gene is listed for this step.
5) 2-Polyprenyl-6-hydroxyphenol => 2-Polyprenyl-6-methoxyphenol. 2-Polyprenyl-6-hydroxyphenol + S-Adenosyl-L-methionine <=> 2-Polyprenyl-6-methoxyphenol + S-Adenosyl-L-homocysteine (R08769, EC 2.1.1.222). Catalysed by 2-polyprenyl-6-hydroxyphenyl methylase / 3-demethylubiquinone-9 3-methyltransferase: ubiG (G3256_00570).
6) 2-Polyprenyl-6-methoxyphenol => 2-Methoxy-6-all-trans-polyprenyl-1,4-benzoquinol. 2-Polyprenyl-6-methoxyphenol + Oxygen <=> 2-Methoxy-6-all-trans-polyprenyl-1,4-benzoquinol + H2O (R12658, EC 1.14.13.-). Catalysed by 2-octaprenyl-6-methoxyphenol hydroxylase: G3256_01290, G3256_12970.
7) 2-Methoxy-6-all-trans-polyprenyl-1,4-benzoquinol => 5-Methoxy-2-methyl-3-(all-trans-polyprenyl)benzene-1,4-diol. S-Adenosyl-L-methionine + 2-Methoxy-6-all-trans-polyprenyl-1,4-benzoquinol <=> S-Adenosyl-L-homocysteine + 5-Methoxy-2-methyl-3-(all-trans-polyprenyl)benzene-1,4-diol (R09737, EC 2.1.1.201). Catalysed by demethylmenaquinone methyltransferase / 2-methoxy-6-polyprenyl-1,4-benzoquinol methylase: ubiE (G3256_18545).
8) 5-Methoxy-2-methyl-3-(all-trans-polyprenyl)benzene-1,4-diol => 3-Demethylubiquinol. Reaction R12067. No gene is listed for this step.
9) 3-Demethylubiquinol => Ubiquinol. S-Adenosyl-L-methionine + 3-Demethylubiquinol <=> S-Adenosyl-L-homocysteine + Ubiquinol (R12657, EC 2.1.1.64). Catalysed by 2-polyprenyl-6-hydroxyphenyl methylase / 3-demethylubiquinone-9 3-methyltransferase: ubiG.

[Reaction sequence 17 (genes listed for only part of it)]
1) D-Erythrose 4-phosphate <=> 4-Phospho-D-erythronate. Reaction R01825. No gene is listed for this step.
2) 4-Phospho-D-erythronate <=> 2-Oxo-3-hydroxy-4-phosphobutanoate. Reaction R04210. No gene is listed for this step.
3) 2-Oxo-3-hydroxy-4-phosphobutanoate <=> O-Phospho-4-hydroxy-L-threonine. O-Phospho-4-hydroxy-L-threonine + 2-Oxoglutarate <=> 2-Oxo-3-hydroxy-4-phosphobutanoate + L-Glutamate (R05085, EC 2.6.1.52). Catalysed by phosphoserine aminotransferase: G3256_18480.
4) O-Phospho-4-hydroxy-L-threonine => 2-Amino-3-oxo-4-phosphonooxybutyrate. O-Phospho-4-hydroxy-L-threonine + NAD+ <=> 2-Amino-3-oxo-4-phosphonooxybutyrate + NADH + H+ (R05681, EC 1.1.1.262). Catalysed by 4-hydroxythreonine-4-phosphate dehydrogenase: pdxA (G3256_07445).
5) 2-Amino-3-oxo-4-phosphonooxybutyrate => 3-Amino-2-oxopropyl phosphate. 2-Amino-3-oxo-4-phosphonooxybutyrate <=> 3-Amino-2-oxopropyl phosphate + CO2 (R07406, EC 1.1.1.262). Catalysed by 4-hydroxythreonine-4-phosphate dehydrogenase: pdxA.
6) 3-Amino-2-oxopropyl phosphate => Pyridoxine phosphate. 3-Amino-2-oxopropyl phosphate + 1-Deoxy-D-xylulose 5-phosphate <=> Pyridoxine phosphate + Orthophosphate + 2 H2O (R05838, EC 2.6.99.2). Catalysed by pyridoxine 5-phosphate synthase: G3256_02615.
7) Pyridoxine phosphate => Pyridoxal phosphate. Pyridoxine phosphate + Oxygen <=> Hydrogen peroxide + Pyridoxal phosphate (R00278, EC 1.4.3.5). Catalysed by pyridoxamine 5'-phosphate oxidase: pdxH (G3256_07080).

[Reaction sequence 18 (genes listed for only part of it)]
1) L-Tryptophan => L-Formylkynurenine. L-Tryptophan + Oxygen <=> L-Formylkynurenine (R00678, EC 1.13.11.11). Catalysed by tryptophan 2,3-dioxygenase: G3256_11235.
2) L-Formylkynurenine => L-Kynurenine. L-Formylkynurenine + H2O <=> Formate + L-Kynurenine (R01959, EC 3.5.1.9). Catalysed by arylformamidase: G3256_17425.
3) L-Kynurenine => 3-Hydroxy-L-kynurenine. Reaction R01960. No gene is listed for this step.
4) 3-Hydroxy-L-kynurenine => 3-Hydroxyanthranilate. 3-Hydroxy-L-kynurenine + H2O <=> 3-Hydroxyanthranilate + L-Alanine (R02668, EC 3.7.1.3). Catalysed by kynureninase: kynU (G3256_11230).
5) 3-Hydroxyanthranilate => 2-Amino-3-carboxymuconate semialdehyde. Reaction R02665. No gene is listed for this step.
6) 2-Amino-3-carboxymuconate semialdehyde => Quinolinate. Quinolinate + H2O <=> 2-Amino-3-carboxymuconate semialdehyde (R04293). Non-enzymatic.
7) Quinolinate => Nicotinate D-ribonucleotide. Reaction R03348. No gene is listed for this step.
8) Nicotinate D-ribonucleotide => Deamino-NAD+. ATP + Nicotinate D-ribonucleotide <=> Diphosphate + Deamino-NAD+ (R03005, EC 2.7.7.18). Catalysed by nicotinate-nucleotide adenylyltransferase: G3256_02370.
9) Deamino-NAD+ => NAD+. ATP + Deamino-NAD+ + Ammonia <=> AMP + Diphosphate + NAD+ (R00189, EC 6.3.1.5). Catalysed by NAD+ synthase: G3256_02200.

[Reaction sequence 19 (genes listed for only part of it)]
1) L-Aspartate => Iminoaspartate. L-Aspartate + NAD+ <=> Iminoaspartate + NADH + H+ (R07410, EC 1.4.1.21). Catalysed by aspartate dehydrogenase: G3256_03980. Alternatively: L-Aspartate + NADP+ <=> Iminoaspartate + NADPH + H+ (R07407, EC 1.4.1.21). Catalysed by aspartate dehydrogenase: G3256_03980.
2) Iminoaspartate => Quinolinate. Reaction R04292. No gene is listed for this step.
3) Quinolinate => Nicotinate D-ribonucleotide. Reaction R03348. No gene is listed for this step.
4) Nicotinate D-ribonucleotide => Deamino-NAD+. Reaction R03005 (G3256_02370), as in step 8 of reaction sequence 18.
5) Deamino-NAD+ => NAD+. Reaction R00189 (G3256_02200), as in step 9 of reaction sequence 18.

[Further reactions]
* 4-Amino-5-hydroxymethyl-2-methylpyrimidine diphosphate + 2-(2-Carboxy-4-methylthiazol-5-yl)ethyl phosphate => Thiamin monophosphate. 4-Amino-5-hydroxymethyl-2-methylpyrimidine diphosphate + 2-(2-Carboxy-4-methylthiazol-5-yl)ethyl phosphate <=> Thiamin monophosphate + Diphosphate + CO2 (R10712, EC 2.5.1.3). Catalysed by thiamine-phosphate pyrophosphorylase: G3256_09020.
* Demethylmenaquinol => Menaquinol. Demethylmenaquinol + S-Adenosyl-L-methionine <=> Menaquinol + S-Adenosyl-L-homocysteine (R09736, EC 2.1.1.163). Catalysed by demethylmenaquinone methyltransferase / 2-methoxy-6-polyprenyl-1,4-benzoquinol methylase: ubiE.
* Coproporphyrin III => Fe-coproporphyrin III. Fe-coproporphyrin III + 2 H+ <=> Coproporphyrin III + Fe2+ (R11329, EC 4.99.1.9). Catalysed by protoporphyrin/coproporphyrin ferrochelatase: G3256_00540.
* Glycine => Iminoglycine. Glycine + Oxygen <=> Iminoglycine + Hydrogen peroxide (R07463, EC 1.4.3.19). Catalysed by glycine oxidase: G3256_17210.
* Glycine => 5-Aminolevulinate. Succinyl-CoA + Glycine <=> 5-Aminolevulinate + CoA + CO2 (R00830, EC 2.3.1.37). Catalysed by 5-aminolevulinate synthase: hemA (G3256_09765), hemA (G3256_19045).
* Sirohydrochlorin => Siroheme. Siroheme + 2 H+ <=> Fe2+ + Sirohydrochlorin (R02864, EC 4.99.1.4). Catalysed by uroporphyrin-III C-methyltransferase / precorrin-2 dehydrogenase / sirohydrochlorin ferrochelatase: cobA.
* D-Glucose 1-phosphate => UDP-glucose. UTP + D-Glucose 1-phosphate <=> Diphosphate + UDP-glucose (R00289, EC 2.7.7.9). Catalysed by UTP--glucose-1-phosphate uridylyltransferase: galU (G3256_00670), G3256_10740.
* L-Gulonate => L-Gulono-1,4-lactone. L-Gulono-1,4-lactone + H2O <=> L-Gulonate (R02933, EC 3.1.1.17). Catalysed by gluconolactonase: G3256_14935.
* 2-Dehydropantoate => (R)-Pantoate. (R)-Pantoate + NADP+ <=> 2-Dehydropantoate + NADPH + H+ (R02472, EC 1.1.1.169). Catalysed by 2-dehydropantoate 2-reductase: G3256_05265, G3256_17100.
* Thiamine => Thiamin diphosphate. ATP + Thiamine <=> AMP + Thiamin diphosphate (R00619, EC 2.7.6.2). Catalysed by thiamine pyrophosphokinase: G3256_13195.
* 3-Sulfopyruvate => Sulfoacetaldehyde. 3-Sulfopyruvate <=> Sulfoacetaldehyde + CO2 (R05774, EC 4.1.1.79). Catalysed by sulfopyruvate decarboxylase subunit alpha: comD (G3256_03855); sulfopyruvate decarboxylase subunit beta: comE (G3256_03850).
* L-Valine <=> 3-Methyl-2-oxobutanoic acid. L-Valine + 2-Oxoglutarate <=> 3-Methyl-2-oxobutanoic acid + L-Glutamate (R01214, EC 2.6.1.42). Catalysed by branched-chain amino acid aminotransferase: G3256_15175, G3256_17930, G3256_18130.
* 3-Aminopropanal => beta-Alanine. 3-Aminopropanal + NAD+ + H2O <=> beta-Alanine + NADH + H+ (R00904, EC 1.2.1.3). Catalysed by aldehyde dehydrogenase (NAD+): G3256_01400, G3256_01540, G3256_17105.
* Phylloquinone => Phylloquinol. Phylloquinone + NADH + H+ <=> Phylloquinol + NAD+ (R03816, EC 1.6.5.2). Catalysed by NAD(P)H dehydrogenase (quinone): G3256_16110.
* Heme => Heme O. Heme + H2O + trans,trans-Farnesyl diphosphate <=> Heme O + Diphosphate (R07411, EC 2.5.1.141). Catalysed by heme o synthase: G3256_05050.
* Heme O => Heme A. Heme O + H2O + 2 Acceptor <=> Heme A + 2 Reduced acceptor (R07412, EC 1.17.99.9). Catalysed by heme a synthase: G3256_09010.
* GTP => 7,8-Dihydroneopterin 3'-triphosphate. GTP + H2O <=> 7,8-Dihydroneopterin 3'-triphosphate + Formate (R00424, EC 3.5.4.16). Catalysed by GTP cyclohydrolase IB: G3256_13065.
* 4-Methyl-5-(2-phosphooxyethyl)thiazole + 4-Amino-5-hydroxymethyl-2-methylpyrimidine diphosphate => Thiamin monophosphate. 4-Amino-5-hydroxymethyl-2-methylpyrimidine diphosphate + 4-Methyl-5-(2-phosphooxyethyl)thiazole <=> Diphosphate + Thiamin monophosphate (R03223, EC 2.5.1.3). Catalysed by thiamine-phosphate pyrophosphorylase: G3256_09020.
* Menaquinone => Menaquinol. Menaquinone + H+ + NADH <=> Menaquinol + NAD+ (R02964, EC 1.6.5.2). Catalysed by NAD(P)H dehydrogenase (quinone): G3256_16110.
* NAD+ => NADP+. ATP + NAD+ <=> ADP + NADP+ (R00104, EC 2.7.1.23). Catalysed by NAD+ kinase: G3256_14005.
* Dihydrofolate <=> Folate. Dihydrofolate + NAD+ <=> Folate + NADH + H+ (R02235, EC 1.5.1.3). Catalysed by dihydrofolate reductase: G3256_13430.
* Folate => Tetrahydrofolate. Tetrahydrofolate + 2 NAD+ <=> Folate + 2 NADH + 2 H+ (R00937, EC 1.5.1.3). Catalysed by dihydrofolate reductase: G3256_13430.
* Tetrahydrofolate <=> THF-L-glutamate. ATP + Tetrahydrofolate + L-Glutamate <=> ADP + Orthophosphate + THF-L-glutamate (R00942, EC 6.3.2.17). Catalysed by dihydrofolate synthase / folylpolyglutamate synthase: G3256_00975.
* Folate => Tetrahydrofolate. Tetrahydrofolate + 2 NADP+ <=> Folate + 2 NADPH + 2 H+ (R00940, EC 1.5.1.3). Catalysed by dihydrofolate reductase: G3256_13430.
* Dihydrofolate <=> Folate. Dihydrofolate + NADP+ <=> Folate + NADPH + H+ (R02236, EC 1.5.1.3). Catalysed by dihydrofolate reductase: G3256_13430.
* Enzyme N6-(dihydrolipoyl)lysine <=> Enzyme N6-(lipoyl)lysine. Enzyme N6-(dihydrolipoyl)lysine + NAD+ <=> Enzyme N6-(lipoyl)lysine + NADH + H+ (R07618, EC 1.8.1.4). Catalysed by dihydrolipoyl dehydrogenase: lpdA (G3256_10060), lpdA (G3256_15450).
* L-Methionine => S-Adenosyl-L-methionine. Orthophosphate + Diphosphate + S-Adenosyl-L-methionine <=> ATP + L-Methionine + H2O (R00177, EC 2.5.1.6). Catalysed by S-adenosylmethionine synthetase: G3256_13620.
* Nicotinamide => Nicotinate. Nicotinamide + H2O <=> Nicotinate + Ammonia (R01268, EC 3.5.1.19). Catalysed by nicotinamidase/pyrazinamidase: pncA (G3256_18140).
* Nicotinate => Nicotinate D-ribonucleotide. Nicotinate D-ribonucleotide + Diphosphate + ADP + Orthophosphate <=> Nicotinate + 5-Phospho-alpha-D-ribose 1-diphosphate + ATP + H2O + H+ (R01724, EC 6.3.4.21). Catalysed by nicotinate phosphoribosyltransferase: pncB (G3256_18135).
* Cob(I)alamin => Cobamide coenzyme. ATP + Cob(I)alamin <=> Triphosphate + Cobamide coenzyme (R01492, EC 2.5.1.17). Catalysed by cob(I)alamin adenosyltransferase: G3256_02745; cob(I)alamin adenosyltransferase: cobO.
* 3-(4-Hydroxyphenyl)pyruvate => Homogentisate. 3-(4-Hydroxyphenyl)pyruvate + Oxygen <=> Homogentisate + CO2 (R02521, EC 1.13.11.27). Catalysed by 4-hydroxyphenylpyruvate dioxygenase: hppD (G3256_05855).
* L-Cysteine => [Enzyme]-S-sulfanylcysteine. [Enzyme]-cysteine + L-Cysteine <=> [Enzyme]-S-sulfanylcysteine + L-Alanine (R07460, EC 2.8.1.7). Catalysed by cysteine desulfurase: G3256_08845.
* 7,8-Dihydrobiopterin => Tetrahydrobiopterin. Tetrahydrobiopterin + NADP+ <=> 7,8-Dihydrobiopterin + NADPH + H+ (R11765, EC 1.5.1.3). Catalysed by dihydrofolate reductase: G3256_13430.
* THF-polyglutamate <=> THF-polyglutamate. ATP + THF-polyglutamate(n) + L-Glutamate <=> ADP + Orthophosphate + THF-polyglutamate(n+1) (R04241, EC 6.3.2.17). Catalysed by dihydrofolate synthase / folylpolyglutamate synthase: G3256_00975.

The pathway described above: Biosynthesis of cofactors - Roseobacter ponti
KEGG pathway rpon01240

[Modules complete in this genome]
* Adenine ribonucleotide biosynthesis, IMP => ADP,ATP (M00049)
* Pyrimidine ribonucleotide biosynthesis, UMP => UDP/UTP,CDP/CTP (M00052)
* C1-unit interconversion, prokaryotes (M00140)
* Glutathione biosynthesis, glutamate => glutathione (M00118)
* Coenzyme A biosynthesis, pantothenate => CoA (M00120)
* Cobalamin biosynthesis, cobyrinate a,c-diamide => cobalamin (M00122)
* Lipoic acid biosynthesis, plants and bacteria, octanoyl-ACP => dihydrolipoyl-E2/H (M00881)
* Molybdenum cofactor biosynthesis, GTP => molybdenum cofactor (M00880)
* Cobalamin biosynthesis, aerobic, uroporphyrinogen III => precorrin 2 => cobyrinate a,c-diamide (M00925)
